One subsystem of Generated by homology with MetaCyc database (JunGeng/Microbiota-D3), a genome-scale metabolic model of Megasphaera elsdenii: 3 reactions and 4 genes.

1. hydroxypyruvate reductase;hydroxypyruvate oxidoreductase;hydroxypyruvate reductase Me, EC 1.1.1.81
   (R)-glycerate + NAD(P)+ <-> NADH-P-OR-NOP + hydroxypyruvate + H+  (system)
   Genes: WP_014015179.1 or WP_022497062.1

2. glycerate 2-kinase, EC 2.7.1.165
   ATP + (R)-glycerate -> 2-phospho-D-glycerate + ADP + H+  (system)
   Genes: WP_054336890.1

3. enolase;phosphoglycerate enolase;phosphopyruvate hydratase, EC 4.2.1.11
   2-phospho-D-glycerate <-> phosphoenolpyruvate + H2O  (system)
   Genes: WP_054336014.1

Subsystem: formaldehyde assimilation I (serine pathway)